. (ModelSEED/MicrobiomeNotebooks): D-Glutamine and D-glutamate metabolism
Organism: [Ruminococcus] lactaris ATCC 29176
3 reactions and 3 genes.
The model file names no subsystems; reactions are grouped by the subsystem or pathway that their identifiers have in BiGG, VMH, KEGG or MetaCyc, so a group may be only a fragment of its pathway.

1. UDP-N-acetylmuramate:L-alanine ligase (ADP-forming), EC 6.3.2.8
   ATP + L-Alanine + UDP-MurNAc → ADP + Phosphate + H+ + UDP-N-acetylmuramoyl-L-alanine  (cytosol)
   Genes: DOLMEB_10935

2. UDP-N-acetylmuramoyl-L-alanine:D-glutamate ligase(ADP-forming), EC 6.3.2.9
   ATP + D-Glutamate + UDP-N-acetylmuramoyl-L-alanine → ADP + Phosphate + H+ + UDP-N-acetylmuramoyl-L-alanyl-D-glutamate  (cytosol)
   Genes: DOLMEB_07600

3. glutamate racemase, EC 5.1.1.3
   L-Glutamate ⇌ D-Glutamate  (cytosol)
   Genes: DOLMEB_11130

Genes: DOLMEB_10935, DOLMEB_07600, DOLMEB_11130